One subsystem of 2702.425 (emmamglass/bacterialvaginosis_interactions), a genome-scale metabolic model of Gardnerella vaginalis: 8 reactions and 6 genes.
The model file names no subsystems; reactions are grouped by the subsystem or pathway that their identifiers have in BiGG, VMH, KEGG or MetaCyc, so a group may be only a fragment of its pathway.
Identifiers like gvh:HMPREF9231_1087 are KEGG genes, often of other species, which seem to stand in for this genome's matching genes.

reaction | equation | compartment | EC | gene rule | PMID
Udp-N-Acetylmuramoyl-L-Alanyl-D-Glutamyl-L-Lysine:Alanyl-D-Alanine Ligase (Adp-Forming) | UDP-N-acetylmuramoyl-L-alanyl-D-glutamyl-L-lysine + ATP + Ala-Ala ⇌ UDP-N-acetylmuramoyl-L-alanyl-D-glutamyl-L-lysyl-D-alanyl-D-alanine + ADP + Phosphate + H+ | cytosol | 6.3.2.10 | gvh:HMPREF9231_1087 or slac:SKTS_14590 | -
Undecaprenyl-diphosphate phosphohydrolase | Bactoprenyl diphosphate + H2O → Undecaprenylphosphate + Phosphate + 2 H+ | cytosol | 3.6.1.27 | lje:BUE77_02575 | -
Udpmurac(Oyl-L-Ala-D-Gamma-Glu-L-Lys-D-Ala-D-Ala):Undecaprenyl-Phosphate Phospho-N-Acetylmuramoyl-Pentapeptide-Transferase | UDPMurAc(oyl-L-Ala-D-gamma-Glu-L-Lys-D-Ala-D-Ala) + Undecaprenylphosphate ⇌ MurAc(oyl-L-Ala-D-gamma-Glu-L-Lys-D-Ala-D-Ala)-diphospho- undecaprenol + UMP | cytosol | 2.7.8.13 | gvh:HMPREF9231_1086 | -
Udp-N-Acetylmuramoyl-L-Alanyl-Gamma-D-Glutamyl-Meso-2,6-Diaminopimeloyl-D-Alanyl-D-Alanine:Undecaprenyl-Phosphate Phospho-N-Acetylmuramoyl-Pentapeptide-Transferase | Undecaprenylphosphate + UDP-N-acetylmuramoyl-L-alanyl-D-glutamyl-6-carboxy-L-lysyl-D-alanyl- D-alanine ⇌ UMP + Undecaprenyl-diphospho-N-acetylmuramoyl-L-alanyl-D-glutamyl-meso-2-6-diaminopimeloyl-D-alanyl-D-alanine | cytosol | 2.7.8.13 | gvh:HMPREF9231_1086 | -
Udp-N-Acetyl-D-Glucosamine:Undecaprenyl-Diphospho-N-Acetylmuramoyl-L-Alanyl-Gamma-D-Glutamyl-Meso-2,6-Diaminopimeloyl-D-Alanyl-D-Alanine 4-Beta-N-Acetylglucosaminlytransferase | Undecaprenyl-diphospho-N-acetylmuramoyl-L-alanyl-D-glutamyl-meso-2-6-diaminopimeloyl-D-alanyl-D-alanine + UDP-N-acetylglucosamine ⇌ Undecaprenyl-diphospho-N-acetylmuramoyl--N-acetylglucosamine-L-ala-D-glu-meso-2-6-diaminopimeloyl-D-ala-D-ala + UDP | cytosol | 2.4.1.227 | gvh:HMPREF9231_1083 or lxy:O159_16300 | -
Udp-N-Acetyl-D-Glucosamine:N-Acetyl-Alpha-D-Muramyl(Oyl-L-Ala-Gamma-D-Glu-L-Lys-D-Ala-D-Ala)-Diphosphoundecaprenol 4-Beta-N-Acetylglucosaminlytransferase | MurAc(oyl-L-Ala-D-gamma-Glu-L-Lys-D-Ala-D-Ala)-diphospho- undecaprenol + UDP-N-acetylglucosamine ⇌ Undecaprenyl-diphospho-N-acetylmuramoyl-(N-acetylglucosamine)-L-alanyl-gamma-D-glutamyl-L-lysyl-D-alanyl-D-alanine + UDP | cytosol | 2.4.1.227 | gvh:HMPREF9231_1083 or lxy:O159_16300 | -
UDP-N-acetylmuramoyl-L-alanyl-D-glutamate:L-lysine ligase | L-Lysine + ATP + UDP-N-acetylmuramoyl-L-alanyl-D-glutamate → UDP-N-acetylmuramoyl-L-alanyl-gamma-D-glutamyl-L-lysine + ADP + Phosphate + H+ | cytosol | 6.3.2.7 | - | -
UDP-N-acetylmuramoyl-L-alanyl-D-glutamyl-L-lysine:alanyl-D-alanine | ATP + Ala-Ala + UDP-N-acetylmuramoyl-L-alanyl-gamma-D-glutamyl-L-lysine → UDPMurAc(oyl-L-Ala-D-gamma-Glu-L-Lys-D-Ala-D-Ala) + ADP + Phosphate + H+ | cytosol | 6.3.2.10 | - | -

Subsystem: Peptidoglycan biosynthesis